newOryzae (nachonase/corOryzae): Fatty acid elongation in cytosol (even)
Organism: an organism or community that the file does not name
37 reactions and 20 genes.

reaction | equation | compartment | EC | gene rule | PMID
r0831: 3-hydroxypalmitoyl-[acyl-carrier-protein] dehydratase | 3-hydroxyhexanoyl-[acp] <=> h2o + trans-hex-2-enoyl-[acp] | cytosol | 4.2.1.58, 4.2.1.61 | OAory_01039500 or OAory_01072770 or OAory_01087480 | -
r0832: enoyl-ACP reductase | hexanoyl-[acp] + nadp(+) <=> nadph + trans-hex-2-enoyl-[acp] | cytosol | 1.3.1.9 | OAory_01039500 or OAory_01072770 or OAory_01087480 | -
r0833: acetyl-CoA:carbon-dioxide ligase (ADP-forming) | acetyl-coa + carboxybiotin-carboxyl-carrier protein <=> holo-[carboxylase] + malonyl-coa | cytosol | 6.4.1.2 | OAory_01094140 | -
r0834: 3-oxoacyl-[acyl-carrier-protein] synthase | hexanoyl-[acp] + malonyl-[acp] => 3-oxooctanoyl-[acp] + acyl-carrier protein + co2 | cytosol | 2.3.1.41 | OAory_01039070 or OAory_01039620 or OAory_01072760 or OAory_01087550 or OAory_01108860 | -
r0835: 3-oxoacyl-[acyl-carrier-protein] reductase | 3-oxooctanoyl-[acp] + nadph <=> 3-hydroxyoctanoyl-[acp] + nadp(+) | cytosol | 1.1.1.100 | OAory_01026760 or OAory_01030400 or OAory_01039070 or OAory_01039620 or OAory_01041140 or OAory_01042020 or (OAory_01055150 and OAory_01023440 and OAory_01048940) or OAory_01062200 or (OAory_01071690 and OAory_01012530 and OAory_01041140) or OAory_01072760 or OAory_01087550 or OAory_01090450 or (OAory_01090450 and OAory_01041140) | -
r0836: 3-hydroxypalmitoyl-[acyl-carrier-protein] dehydratase | 3-hydroxyoctanoyl-[acp] <=> h2o + trans-oct-2-enoyl-[acp] | cytosol | 4.2.1.58, 4.2.1.61 | OAory_01039500 or OAory_01072770 or OAory_01087480 | -
r0837: enoyl-ACP reductase | nadph + trans-oct-2-enoyl-[acp] <=> nadp(+) + octanoyl-[acp] | cytosol | 1.3.1.9 | OAory_01039500 or OAory_01072770 or OAory_01087480 | -
r0838: 3-oxoacyl-[acyl-carrier-protein] synthase | malonyl-[acp] + octanoyl-[acp] => 3-oxodecanoyl-[acp] + acyl-carrier protein + co2 | cytosol | 2.3.1.41 | OAory_01039070 or OAory_01039620 or OAory_01072760 or OAory_01087550 or OAory_01108860 | -
r0839: 3-oxoacyl-[acyl-carrier-protein] reductase | 3-oxodecanoyl-[acp] + nadph <=> 3-hydroxydecanoyl-[acp] + nadp(+) | cytosol | 1.1.1.100 | OAory_01026760 or OAory_01030400 or OAory_01039070 or OAory_01039620 or OAory_01041140 or OAory_01042020 or (OAory_01055150 and OAory_01023440 and OAory_01048940) or OAory_01062200 or (OAory_01071690 and OAory_01012530 and OAory_01041140) or OAory_01072760 or OAory_01087550 or OAory_01090450 or (OAory_01090450 and OAory_01041140) | -
r0840: 3-hydroxypalmitoyl-[acyl-carrier-protein] dehydratase | 3-hydroxydecanoyl-[acp] <=> h2o + trans-dec-2-enoyl-[acp] | cytosol | 4.2.1.60, 4.2.1.61 | OAory_01039500 or OAory_01072770 or OAory_01087480 | -
r0841: enoyl-ACP reductase | decanoyl-[acp] + nadp(+) <=> nadph + trans-dec-2-enoyl-[acp] | cytosol | 1.3.1.9 | OAory_01039500 or OAory_01072770 or OAory_01087480 | -
r0830: 3-oxoacyl-[acyl-carrier-protein] reductase | 3-hydroxyhexanoyl-[acp] + nadp(+) <=> 3-oxohexanoyl-[acp] + nadph | cytosol | 1.1.1.100 | OAory_01026760 or OAory_01030400 or OAory_01039070 or OAory_01039620 or OAory_01041140 or OAory_01042020 or (OAory_01055150 and OAory_01023440 and OAory_01048940) or OAory_01062200 or (OAory_01071690 and OAory_01012530 and OAory_01041140) or OAory_01072760 or OAory_01087550 or OAory_01090450 or (OAory_01090450 and OAory_01041140) | -
r0844: 3-oxoacyl-[acyl-carrier-protein] reductase | 3-oxolauroyl-[acp] + nadph <=> 3-hydroxylauroyl-[acp] + nadp(+) | cytosol | 1.1.1.100 | OAory_01026760 or OAory_01030400 or OAory_01039070 or OAory_01039620 or OAory_01041140 or OAory_01042020 or (OAory_01055150 and OAory_01023440 and OAory_01048940) or OAory_01062200 or (OAory_01071690 and OAory_01012530 and OAory_01041140) or OAory_01072760 or OAory_01087550 or OAory_01090450 or (OAory_01090450 and OAory_01041140) | -
r0845: 3-hydroxypalmitoyl-[acyl-carrier-protein] dehydratase | 3-hydroxylauroyl-[acp] <=> h2o + trans-dodec-2-enoyl-[acp] | cytosol | 4.2.1.61 | OAory_01039500 or OAory_01072770 or OAory_01087480 | -
r0846: enoyl-ACP reductase | lauroyl-[acp] + nadp(+) <=> nadph + trans-dodec-2-enoyl-[acp] | cytosol | 1.3.1.9 | OAory_01039500 or OAory_01072770 or OAory_01087480 | -
r0847: 3-oxoacyl-[acyl-carrier-protein] reductase | 3-hydroxybutyryl-[acp] + nadp(+) <=> acetoacetyl-[acp] + nadph | cytosol | 1.1.1.100 | OAory_01026760 or OAory_01039070 or OAory_01039620 or OAory_01041140 or OAory_01072760 or OAory_01087550 or OAory_01090450 | -
r0849: 3-oxoacyl-[acyl-carrier-protein] reductase | 3-oxomyristoyl-[acp] + nadph <=> 3-hydroxymyristoyl-[acp] + nadp(+) | cytosol | 1.1.1.100 | OAory_01026760 or OAory_01030400 or OAory_01039070 or OAory_01039620 or OAory_01041140 or OAory_01042020 or (OAory_01055150 and OAory_01023440 and OAory_01048940) or OAory_01062200 or (OAory_01071690 and OAory_01012530 and OAory_01041140) or OAory_01072760 or OAory_01087550 or OAory_01090450 or (OAory_01090450 and OAory_01041140) | -
r0850: 3-hydroxypalmitoyl-[acyl-carrier-protein] dehydratase | 3-hydroxymyristoyl-[acp] <=> h2o + trans-tetradec-2-enoyl-[acp] | cytosol | 4.2.1.61 | OAory_01039500 or OAory_01072770 or OAory_01087480 | -
r0851: enoyl-ACP reductase | myristoyl-[acp] + nadp(+) <=> nadph + trans-tetradec-2-enoyl-[acp] | cytosol | 1.3.1.9 | OAory_01039500 or OAory_01072770 or OAory_01087480 | -
r0854: 3-oxoacyl-[acyl-carrier-protein] reductase | 3-oxopalmitoyl-[acp] + nadph <=> 3-hydroxypalmitoyl-[acp] + nadp(+) | cytosol | 1.1.1.100 | OAory_01026760 or OAory_01030400 or OAory_01039070 or OAory_01039620 or OAory_01041140 or OAory_01042020 or (OAory_01055150 and OAory_01023440 and OAory_01048940) or OAory_01062200 or (OAory_01071690 and OAory_01012530 and OAory_01041140) or OAory_01072760 or OAory_01087550 or OAory_01090450 or (OAory_01090450 and OAory_01041140) | -
r0855: 3-hydroxypalmitoyl-[acyl-carrier-protein] dehydratase | 3-hydroxypalmitoyl-[acp] <=> h2o + trans-hexadec-2-enoyl-[acp] | cytosol | 4.2.1.61 | OAory_01039500 or OAory_01072770 or OAory_01087480 | -
r0856: enoyl-ACP reductase | nadp(+) + palmitoyl-[acp] <=> nadph + trans-hexadec-2-enoyl-[acp] | cytosol | 1.3.1.9 | OAory_01039500 or OAory_01072770 or OAory_01087480 | -
r0857: enoyl-ACP reductase | nadph + trans-but-2-enoyl-[acp] <=> butyryl-[acp] + nadp(+) | cytosol | 1.3.1.9 | OAory_01039500 or OAory_01072770 or OAory_01087480 | -
r0829: 3-oxoacyl-[acyl-carrier-protein] synthase | butyryl-[acp] + malonyl-[acp] => 3-oxohexanoyl-[acp] + acyl-carrier protein + co2 | cytosol | 2.3.1.41 | OAory_01039070 or OAory_01039620 or OAory_01072760 or OAory_01087550 or OAory_01108860 | -
r0860: 3-oxoacyl-[acyl-carrier-protein] reductase | 3-oxostearoyl-[acp] + nadph <=> 3-hydroxystearoyl-[acp] + nadp(+) | cytosol | 1.1.1.100 | OAory_01026760 or OAory_01030400 or OAory_01039070 or OAory_01039620 or OAory_01041140 or OAory_01042020 or (OAory_01055150 and OAory_01023440 and OAory_01048940) or OAory_01062200 or (OAory_01071690 and OAory_01012530 and OAory_01041140) or OAory_01072760 or OAory_01087550 or OAory_01090450 or (OAory_01090450 and OAory_01041140) | -
r0862: 3-hydroxypalmitoyl-[acyl-carrier-protein] dehydratase | 3-hydroxystearoyl-[acp] <=> h2o + trans-octadec-2-enoyl-[acp] | cytosol | 4.2.1.61 | OAory_01039500 or OAory_01072770 or OAory_01087480 | -
r0864: enoyl-ACP reductase | nadp(+) + stearoyl-[acp] <=> nadph + trans-octadec-2-enoyl-[acp] | cytosol | 1.3.1.9 | OAory_01039500 or OAory_01072770 or OAory_01087480 | -
r0861: 3-oxoacyl-[acyl-carrier-protein] reductase | 3-oxoicosanoyl-[acp] + nadph <=> 3-hydroxyicosanoyl-[acp] + nadp(+) | cytosol | 1.1.1.100 | OAory_01026760 or OAory_01039070 or OAory_01039620 or OAory_01041140 or OAory_01072760 or OAory_01087550 or OAory_01090450 | -
r0863: 3-hydroxypalmitoyl-[acyl-carrier-protein] dehydratase | 3-hydroxyicosanoyl-[acp] <=> h2o + trans-c20-2-enoyl-[acp] | cytosol | 4.2.1.61 | OAory_01039500 or OAory_01072770 or OAory_01087480 | -
r0865: enoyl-ACP reductase | arachidoyl-[acp] + nadp(+) <=> nadph + trans-c20-2-enoyl-[acp] | cytosol | 1.3.1.9 | OAory_01039500 or OAory_01072770 or OAory_01087480 | -
r0842: 3-oxoacyl-[acyl-carrier-protein] synthase | acetyl-[acp] + malonyl-[acp] => acetoacetyl-[acp] + acyl-carrier protein + co2 | cytosol | 2.3.1.41 | OAory_01039070 or OAory_01039620 or OAory_01072760 or OAory_01087550 or OAory_01108860 | -
r0843: 3-oxoacyl-[acyl-carrier-protein] synthase | decanoyl-[acp] + malonyl-[acp] => 3-oxolauroyl-[acp] + acyl-carrier protein + co2 | cytosol | 2.3.1.41 | OAory_01039070 or OAory_01039620 or OAory_01072760 or OAory_01087550 or OAory_01108860 | -
r0848: 3-oxoacyl-[acyl-carrier-protein] synthase | lauroyl-[acp] + malonyl-[acp] => 3-oxomyristoyl-[acp] + acyl-carrier protein + co2 | cytosol | 2.3.1.41 | OAory_01039070 or OAory_01039620 or OAory_01072760 or OAory_01087550 or OAory_01108860 | -
r0852: 3-hydroxypalmitoyl-[acyl-carrier-protein] dehydratase | 3-hydroxybutyryl-[acp] <=> h2o + trans-but-2-enoyl-[acp] | cytosol | 4.2.1.58, 4.2.1.61 | OAory_01039500 or OAory_01072770 or OAory_01087480 | -
r0853: 3-oxoacyl-[acyl-carrier-protein] synthase | malonyl-[acp] + myristoyl-[acp] => 3-oxopalmitoyl-[acp] + acyl-carrier protein + co2 | cytosol | 2.3.1.41 | OAory_01039070 or OAory_01039620 or OAory_01072760 or OAory_01087550 or OAory_01108860 | -
r0858: 3-oxoacyl-[acyl-carrier-protein] synthase | malonyl-[acp] + palmitoyl-[acp] => 3-oxostearoyl-[acp] + acyl-carrier protein + co2 | cytosol | 2.3.1.41 | OAory_01039070 or OAory_01039620 or OAory_01072760 or OAory_01087550 or OAory_01108860 | -
r0859: 3-oxoacyl-[acyl-carrier-protein] synthase | malonyl-[acp] + stearoyl-[acp] => 3-oxoicosanoyl-[acp] + acyl-carrier protein + co2 | cytosol | 2.3.1.41 | OAory_01039070 or OAory_01039620 or OAory_01072760 or OAory_01087550 or OAory_01108860 | -

Genes: OAory_01039070, OAory_01039620, OAory_01072760, OAory_01087550, OAory_01108860, OAory_01026760, OAory_01030400, OAory_01041140, OAory_01042020, OAory_01055150, OAory_01023440, OAory_01048940, OAory_01062200, OAory_01071690, OAory_01012530, OAory_01090450, OAory_01039500, OAory_01072770, OAory_01087480, OAory_01094140